Metabolic pathways - Nocardioides aromaticivorans (part 7 of 8)
KEGG pathway naro01100
Organism: Nocardioides aromaticivorans (Prokaryotes > Bacteria > Actinomycetota > Nocardioides)
Derived from the reference map by orthology, which does not show that the pathway is active here.

Further reactions
  UMP <=> Uridine. dCTP + Uridine <=> dCDP + UMP (R02327). Catalysed by uridine kinase: CFH99_18825.
  UMP <=> Uridine. dUTP + Uridine <=> dUDP + UMP (R02332). Catalysed by uridine kinase: CFH99_18825.
  Thiamin diphosphate <=> Thiamin monophosphate. Thiamin diphosphate + H2O <=> Thiamin monophosphate + Orthophosphate (R00615, EC 3.6.1.-). Catalysed by ribosome biogenesis GTPase / thiamine phosphate phosphatase: rsgA.
  Thiamin diphosphate <=> Thiamin triphosphate. Thiamin diphosphate + ADP <=> Thiamin triphosphate + AMP (R11319, EC 2.7.4.3). Catalysed by adenylate kinase: CFH99_06525, CFH99_22270.
  1-Phosphatidyl-D-myo-inositol <=> Inositol 1-phosphate. 1-Phosphatidyl-D-myo-inositol + H2O <=> Inositol 1-phosphate + 1,2-Diacyl-sn-glycerol (R03332, EC 3.1.4.3). Catalysed by phospholipase C: CFH99_10270.
  Inositol 1-phosphate <=> myo-Inositol. Inositol 1-phosphate + H2O <=> myo-Inositol + Orthophosphate (R01185, EC 3.1.3.25). Catalysed by myo-inositol-1(or 4)-monophosphatase: CFH99_11280.
  Triacylated phosphatidyl-myo-inositol dimannoside <=> Triacylated phosphatidyl-myo-inositol trimannoside. GDP-D-mannose + Triacylated phosphatidyl-myo-inositol dimannoside <=> GDP + Triacylated phosphatidyl-myo-inositol trimannoside (R11994, EC 2.4.1.-). Catalysed by alpha-1,6-mannosyltransferase: CFH99_03615.
  Menaquinone <=> Menaquinol. Menaquinone + H+ + NADH <=> Menaquinol + NAD+ (R02964, EC 1.6.5.2). Catalysed by NAD(P)H dehydrogenase (quinone): CFH99_15760.
  4-Hydroxybenzoate <=> 3,4-Dihydroxybenzoate. 4-Hydroxybenzoate + Oxygen + NADPH + H+ <=> 3,4-Dihydroxybenzoate + NADP+ + H2O (R01298, EC 1.14.13.2). Catalysed by p-hydroxybenzoate 3-monooxygenase: CFH99_09250.
  2-Polyprenyl-6-methoxy-1,4-benzoquinone <=> 2-Polyprenyl-3-methyl-6-methoxy-1,4-benzoquinone. 2-Polyprenyl-6-methoxy-1,4-benzoquinone + S-Adenosyl-L-methionine <=> 2-Polyprenyl-3-methyl-6-methoxy-1,4-benzoquinone + S-Adenosyl-L-homocysteine (R08774). Catalysed by demethylmenaquinone methyltransferase / 2-methoxy-6-polyprenyl-1,4-benzoquinol methylase: CFH99_03375.
  Links Ubiquinol and Ubiquinone. 2 Ubiquinol + Oxygen + 4 H+ <=> 2 Ubiquinone + 2 H2O + 4 H+ (R11325, EC 7.1.1.7). Catalysed by cytochrome bd ubiquinol oxidase subunit I: CFH99_15250, CFH99_19405; cytochrome bd ubiquinol oxidase subunit II: cydB (CFH99_15255), CFH99_19400.
  meso-2,6-Diaminoheptanedioate <=> UDP-N-acetylmuramoyl-L-alanyl-gamma-D-glutamyl-meso-2,6-diaminopimelate. ATP + UDP-N-acetylmuramoyl-L-alanyl-D-glutamate + meso-2,6-Diaminoheptanedioate <=> ADP + Orthophosphate + UDP-N-acetylmuramoyl-L-alanyl-gamma-D-glutamyl-meso-2,6-diaminopimelate (R02788, EC 6.3.2.13). Catalysed by UDP-N-acetylmuramoyl-L-alanyl-D-glutamate--2,6-diaminopimelate ligase: CFH99_10705.
  UDP-N-acetylmuramoyl-L-alanyl-gamma-D-glutamyl-meso-2,6-diaminopimelate <=> UDP-N-acetylmuramoyl-L-alanyl-D-glutamyl-6-carboxy-L-lysyl-D-alanyl-D-alanine. ATP + UDP-N-acetylmuramoyl-L-alanyl-gamma-D-glutamyl-meso-2,6-diaminopimelate + D-Alanyl-D-alanine <=> ADP + Orthophosphate + UDP-N-acetylmuramoyl-L-alanyl-D-glutamyl-6-carboxy-L-lysyl-D-alanyl-D-alanine (R04617, EC 6.3.2.10). Catalysed by UDP-N-acetylmuramoyl-tripeptide--D-alanyl-D-alanine ligase: CFH99_10710.
  UDP-N-acetylmuramoyl-L-alanyl-D-glutamyl-6-carboxy-L-lysyl-D-alanyl-D-alanine <=> Undecaprenyl-diphospho-N-acetylmuramoyl-L-alanyl-D-glutamyl-meso-2,6-diaminopimeloyl-D-alanyl-D-alanine. UDP-N-acetylmuramoyl-L-alanyl-D-glutamyl-6-carboxy-L-lysyl-D-alanyl-D-alanine + di-trans,poly-cis-Undecaprenyl phosphate <=> UMP + Undecaprenyl-diphospho-N-acetylmuramoyl-L-alanyl-D-glutamyl-meso-2,6-diaminopimeloyl-D-alanyl-D-alanine (R05630, EC 2.7.8.13). Catalysed by phospho-N-acetylmuramoyl-pentapeptide-transferase: CFH99_10715.
  Undecaprenyl-diphospho-N-acetylmuramoyl-L-alanyl-D-glutamyl-meso-2,6-diaminopimeloyl-D-alanyl-D-alanine <=> Undecaprenyl-diphospho-N-acetylmuramoyl-(N-acetylglucosamine)-L-alanyl-D-glutamyl-meso-2,6-diaminopimeloyl-D-alanyl-D-alanine. Undecaprenyl-diphospho-N-acetylmuramoyl-L-alanyl-D-glutamyl-meso-2,6-diaminopimeloyl-D-alanyl-D-alanine + UDP-N-acetyl-alpha-D-glucosamine <=> Undecaprenyl-diphospho-N-acetylmuramoyl-(N-acetylglucosamine)-L-alanyl-D-glutamyl-meso-2,6-diaminopimeloyl-D-alanyl-D-alanine + UDP (R05032, EC 2.4.1.227). Catalysed by UDP-N-acetylglucosamine--N-acetylmuramyl-(pentapeptide) pyrophosphoryl-undecaprenol N-acetylglucosamine transferase: murG (CFH99_10730).
  Sucrose <=> D-Glucose + D-Fructose. Sucrose + H2O <=> D-Fructose + D-Glucose (R00801, EC 3.2.1.20). Catalysed by alpha-glucosidase: CFH99_04045.
  UDP-glucose <=> alpha,alpha'-Trehalose 6-phosphate. UDP-glucose + alpha-D-Glucose 6-phosphate <=> UDP + alpha,alpha'-Trehalose 6-phosphate (R02737, EC 2.4.1.15). Catalysed by trehalose 6-phosphate synthase: CFH99_06180.
  alpha,alpha'-Trehalose 6-phosphate <=> alpha,alpha-Trehalose. alpha,alpha'-Trehalose 6-phosphate + H2O <=> alpha,alpha-Trehalose + Orthophosphate (R02778, EC 3.1.3.12). Catalysed by trehalose 6-phosphate phosphatase: otsB (CFH99_06200).
  Cellobiose <=> D-Glucose. Cellobiose + H2O <=> 2 D-Glucose (R00306, EC 3.2.1.21). Catalysed by beta-glucosidase: CFH99_10535, CFH99_23500.
  Cellulose <=> Cellodextrin. Cellulose + H2O <=> Cellulose + Cellodextrin (R11307, EC 3.2.1.4). Catalysed by endoglucanase: CFH99_09080.
  Cellodextrin <=> Cellobiose. Cellodextrin + (n-2) H2O <=> (n-2) D-Glucose + Cellobiose (R02887, EC 3.2.1.21). Catalysed by beta-glucosidase: CFH99_10535, CFH99_23500.
  Cellodextrin <=> Cellobiose (R11308, EC 3.2.1.4). Catalysed by endoglucanase: CFH99_09080.
  beta-D-Glucoside <=> D-Glucose. beta-D-Glucoside + H2O <=> D-Glucose + ROH (R03527, EC 3.2.1.21). Catalysed by beta-glucosidase: CFH99_10535, CFH99_23500.
  D-Glucuronolactone <=> D-Glucarate. D-Glucuronolactone + NAD+ + 2 H2O <=> D-Glucarate + NADH + H+ (R02957, EC 1.2.1.3). Catalysed by aldehyde dehydrogenase (NAD+): CFH99_01505, CFH99_04160, CFH99_18795, CFH99_19310, CFH99_24625.
  L-Xylulose <=> L-Xylulose 1-phosphate. ATP + L-Xylulose <=> ADP + L-Xylulose 1-phosphate (R01902, EC 2.7.1.5). Catalysed by rhamnulokinase: CFH99_22320.
  L-Arabinose <=> L-Ribulose (R01761, EC 5.3.1.4). Catalysed by L-arabinose isomerase: CFH99_22125.
  O-Succinyl-L-homoserine <=> 2-Oxobutanoate. O-Succinyl-L-homoserine + H2O <=> 2-Oxobutanoate + Succinate + Ammonia (R00999, EC 2.5.1.48). Catalysed by cystathionine gamma-synthase: CFH99_06910, CFH99_17260.
  O-Succinyl-L-homoserine <=> L-Homocysteine. O-Succinyl-L-homoserine + Hydrogen sulfide <=> L-Homocysteine + Succinate (R01288, EC 2.5.1.48). Catalysed by cystathionine gamma-synthase: CFH99_06910, CFH99_17260.
  Indole-3-acetaldehyde <=> Indole-3-acetate. Indole-3-acetaldehyde + NAD+ + H2O <=> Indole-3-acetate + NADH + H+ (R02678, EC 1.2.1.3). Catalysed by aldehyde dehydrogenase (NAD+): CFH99_01505, CFH99_04160, CFH99_18795, CFH99_19310, CFH99_24625.
  (Indol-3-yl)acetamide <=> Indole-3-acetate. (Indol-3-yl)acetamide + H2O <=> Indole-3-acetate + Ammonia (R03096, EC 3.5.1.4). Catalysed by amidase: CFH99_03635, CFH99_04865, CFH99_04975, CFH99_05130, CFH99_17490.
  (Indol-3-yl)acetamide <=> 3-Indoleacetonitrile. (Indol-3-yl)acetamide <=> 3-Indoleacetonitrile + H2O (R04020, EC 4.2.1.84). Catalysed by nitrile hydratase subunit alpha: nthA (CFH99_04985); nitrile hydratase subunit beta: nthB (CFH99_04980).
  Phenylacetyl-CoA <=> Phenylacetic acid. Phenylacetyl-CoA + H2O <=> Phenylacetic acid + CoA (R09840, EC 3.1.2.-). Catalysed by acyl-CoA thioesterase: CFH99_12135.
  3-Oxoadipyl-CoA <=> 3-Oxoadipate. Succinyl-CoA + 3-Oxoadipate <=> Succinate + 3-Oxoadipyl-CoA (R02990, EC 2.8.3.6). Catalysed by 3-oxoadipate CoA-transferase, alpha subunit: CFH99_20040; 3-oxoadipate CoA-transferase, beta subunit: CFH99_20035.
  3-Oxoadipate <=> 2-Maleylacetate. 3-Oxoadipate + NAD+ <=> 2-Maleylacetate + NADH + H+ (R02988, EC 1.3.1.32). Catalysed by maleylacetate reductase: CFH99_03515, CFH99_24185.
  3-Oxoadipate <=> 2-Maleylacetate. 3-Oxoadipate + NADP+ <=> 2-Maleylacetate + NADPH + H+ (R02989, EC 1.3.1.32). Catalysed by maleylacetate reductase: CFH99_03515, CFH99_24185.
  3,4-Dihydroxyphenylacetaldehyde <=> 3,4-Dihydroxyphenylacetate. 3,4-Dihydroxyphenylacetaldehyde + NAD+ + H2O <=> 3,4-Dihydroxyphenylacetate + NADH + H+ (R03300, EC 1.2.1.39). Catalysed by phenylacetaldehyde dehydrogenase: CFH99_21795.
  L-Formylkynurenine <=> Formylanthranilate. L-Formylkynurenine + H2O <=> Formylanthranilate + L-Alanine (R03936, EC 3.7.1.3). Catalysed by kynureninase: CFH99_13640.
  Anthranilate <=> L-Kynurenine. L-Kynurenine + H2O <=> Anthranilate + L-Alanine (R00987, EC 3.7.1.3). Catalysed by kynureninase: CFH99_13640.
  3-Hydroxyanthranilate <=> Cinnavalininate. 2 3-Hydroxyanthranilate + 4 Oxygen <=> Cinnavalininate + 2 Superoxide + 2 Hydrogen peroxide + 2 H+ (R02670, EC 1.11.1.21, 1.11.1.6). Catalysed by catalase: CFH99_00855; catalase-peroxidase: katG.
  Nicotinate D-ribonucleotide <=> Nicotinate. Nicotinate D-ribonucleotide + Diphosphate + ADP + Orthophosphate <=> Nicotinate + 5-Phospho-alpha-D-ribose 1-diphosphate + ATP + H2O + H+ (R01724, EC 6.3.4.21). Catalysed by nicotinate phosphoribosyltransferase: CFH99_14390.
  Nicotinate D-ribonucleotide <=> Deamino-NAD+. Deamino-NAD+ + H2O <=> AMP + Nicotinate D-ribonucleotide (R03004, EC 3.6.1.22). Catalysed by NAD+ diphosphatase: CFH99_08830.
  Nicotinate D-ribonucleotide <=> Nicotinate D-ribonucleoside. Nicotinate D-ribonucleotide + H2O <=> Nicotinate D-ribonucleoside + Orthophosphate (R03346, EC 3.1.3.5). Catalysed by 5'-nucleotidase: CFH99_14465; 5'/3'-nucleotidase: CFH99_17725.
  Nicotinate D-ribonucleoside <=> Nicotinate. Nicotinate D-ribonucleoside + Orthophosphate <=> Nicotinate + alpha-D-Ribose 1-phosphate + H+ (R02295, EC 2.4.2.1). Catalysed by purine-nucleoside phosphorylase: CFH99_18700.
  NAD+ <=> NADP+. ATP + NAD+ <=> ADP + NADP+ (R00104, EC 2.7.1.23). Catalysed by NAD+ kinase: CFH99_11920.
  NAD+ <=> Nicotinamide. NAD+ + Histone N6-acetyl-L-lysine + H2O <=> Nicotinamide + Histone-L-lysine + O-Acetyl-ADP-ribose + H+ (R10633, EC 2.3.1.286). Catalysed by NAD-dependent protein deacetylase/lipoamidase: CFH99_22420.
  NAD+ <=> Nicotinamide. NAD+ + Protein N6-acetyl-L-lysine + H2O <=> Nicotinamide + Protein lysine + O-Acetyl-ADP-ribose + H+ (R10634, EC 2.3.1.286). Catalysed by NAD-dependent protein deacetylase/lipoamidase: CFH99_22420.
  NAD+ <=> NADP+. NADPH + NAD+ + H+ <=> NADP+ + NADH + H+ (R13176, EC 7.1.1.1). Catalysed by proton-translocating NAD(P)+ transhydrogenase subunit alpha: CFH99_22260; proton-translocating NAD(P)+ transhydrogenase subunit beta: CFH99_22265.
  dGDP <=> dGTP. dGTP + Pyruvate <=> dGDP + Phosphoenolpyruvate (R01858, EC 2.7.1.40). Catalysed by pyruvate kinase: pyk.
  dGDP <=> dGMP. ATP + dGMP <=> ADP + dGDP (R02090, EC 2.7.4.8). Catalysed by guanylate kinase: CFH99_13730.
  dCDP <=> dCMP. ATP + dCMP <=> ADP + dCDP (R01665, EC 2.7.4.25). Catalysed by CMP/dCMP kinase: CFH99_12000.
  Links Enzyme N6-(lipoyl)lysine + 4-Methyl-2-oxopentanoate and [Dihydrolipoyllysine-residue (2-methylpropanoyl)transferase] S-(3-methylbutanoyl)dihydrolipoyllysine. 4-Methyl-2-oxopentanoate + Enzyme N6-(lipoyl)lysine <=> [Dihydrolipoyllysine-residue (2-methylpropanoyl)transferase] S-(3-methylbutanoyl)dihydrolipoyllysine + CO2 (R01702, EC 1.2.4.4). Catalysed by 2-oxoisovalerate dehydrogenase E1 component subunit alpha: pdhA; 2-oxoisovalerate dehydrogenase E1 component subunit beta: CFH99_21710; 2-oxoisovalerate dehydrogenase E1 component: CFH99_08950.
  GDP-mannose <=> GDP-L-gulose (R07672, EC 5.1.3.18). Catalysed by GDP-D-mannose 3', 5'-epimerase: CFH99_20725.
  GDP-L-gulose <=> GDP-L-galactose (R07673, EC 5.1.3.-). Catalysed by GDP-D-mannose 3', 5'-epimerase: CFH99_20725.
  L-Alanine <=> Pyruvate. L-Alanine + NAD+ + H2O <=> Pyruvate + Ammonia + NADH + H+ (R00396, EC 1.4.1.1). Catalysed by alanine dehydrogenase: ald (CFH99_11945).
  L-Alanine <=> D-Alanine (R00401, EC 5.1.1.1). Catalysed by alanine racemase: alr (CFH99_19515).
  L-Citrulline <=> L-Arginine. L-Arginine + H2O <=> L-Citrulline + Ammonia (R00552, EC 3.5.3.6). Catalysed by arginine deiminase: CFH99_23245.
  4-Guanidinobutanamide <=> 4-Guanidinobutanoate. 4-Guanidinobutanamide + H2O <=> 4-Guanidinobutanoate + Ammonia (R03180, EC 3.5.1.4). Catalysed by amidase: CFH99_03635, CFH99_04865, CFH99_04975, CFH99_05130, CFH99_17490.
  4-Guanidinobutanal <=> 4-Guanidinobutanoate. 4-Guanidinobutanal + NAD+ + H2O <=> 4-Guanidinobutanoate + NADH + H+ (R03177, EC 1.2.1.54). Catalysed by 4-guanidinobutyraldehyde dehydrogenase / NAD-dependent aldehyde dehydrogenase: CFH99_04475.
  Indole <=> L-Tryptophan. L-Serine + Indole <=> L-Tryptophan + H2O (R00674, EC 4.2.1.20). Catalysed by tryptophan synthase alpha chain: CFH99_10900; tryptophan synthase beta chain: trpB.
  3-Dehydroshikimate <=> Shikimate. Shikimate + NAD+ <=> 3-Dehydroshikimate + NADH + H+ (R06847, EC 1.1.1.24). Catalysed by quinate/shikimate dehydrogenase (NAD+): CFH99_04015.
  Pyridoxal phosphate <=> Pyridoxamine phosphate. Pyridoxamine phosphate + H2O + Oxygen <=> Pyridoxal phosphate + Ammonia + Hydrogen peroxide (R00277, EC 1.4.3.5). Catalysed by pyridoxamine 5'-phosphate oxidase: pdxH.
  Pyridoxamine phosphate <=> Pyridoxamine. ATP + Pyridoxamine <=> ADP + Pyridoxamine phosphate (R02493, EC 2.7.1.35). Catalysed by pyridoxine kinase: CFH99_06125.
  D-Gluconic acid <=> 6-Phospho-D-gluconate. ATP + D-Gluconic acid <=> ADP + 6-Phospho-D-gluconate (R01737, EC 2.7.1.12). Catalysed by gluconokinase: CFH99_05840.
  2-Dehydro-3-deoxy-D-gluconate <=> (4S)-4,6-Dihydroxy-2,5-dioxohexanoate. 2-Dehydro-3-deoxy-D-gluconate + NAD+ <=> (4S)-4,6-Dihydroxy-2,5-dioxohexanoate + NADH + H+ (R01542, EC 1.1.1.127). Catalysed by 2-dehydro-3-deoxy-D-gluconate 5-dehydrogenase: CFH99_04275.
  Tryptamine <=> Indole-3-acetaldehyde. Tryptamine + H2O + Oxygen <=> Indole-3-acetaldehyde + Ammonia + Hydrogen peroxide (R02173, EC 1.4.3.4). Catalysed by monoamine oxidase: CFH99_01615, CFH99_04415, CFH99_04610.
  Androstenedione <=> Androsta-1,4-diene-3,17-dione. Androstenedione + Acceptor <=> Androsta-1,4-diene-3,17-dione + Reduced acceptor (R09884, EC 1.3.99.4). Catalysed by 3-oxosteroid 1-dehydrogenase: CFH99_02530, CFH99_13585.
  Androsta-1,4-diene-3,17-dione <=> 9alpha-Hydroxyandrosta-1,4-diene-3,17-dione. Androsta-1,4-diene-3,17-dione + 2 Reduced ferredoxin + 2 H+ + Oxygen <=> 9alpha-Hydroxyandrosta-1,4-diene-3,17-dione + 2 Oxidized ferredoxin + H2O (R09860, EC 1.14.15.30). Catalysed by 3-ketosteroid 9alpha-monooxygenase subunit A: CFH99_05075, CFH99_13250; 3-ketosteroid 9alpha-monooxygenase subunit B: CFH99_13240.
  3-Hydroxy-9,10-secoandrosta-1,3,5(10)-triene-9,17-dione <=> 3,4-Dihydroxy-9,10-secoandrosta-1,3,5(10)-triene-9,17-dione. 3-Hydroxy-9,10-secoandrosta-1,3,5(10)-triene-9,17-dione + Reduced FMN + Oxygen <=> 3,4-Dihydroxy-9,10-secoandrosta-1,3,5(10)-triene-9,17-dione + FMN + H2O (R09819, EC 1.14.14.12). Catalysed by 3-hydroxy-9,10-secoandrosta-1,3,5(10)-triene-9,17-dione monooxygenase: CFH99_13530; 3-hydroxy-9,10-secoandrosta-1,3,5(10)-triene-9,17-dione monooxygenase reductase component: CFH99_13515.
  3,4-Dihydroxy-9,10-secoandrosta-1,3,5(10)-triene-9,17-dione <=> 3-Hydroxy-5,9,17-trioxo-4,5:9,10-disecoandrosta-1(10),2-dien-4-oate. 3,4-Dihydroxy-9,10-secoandrosta-1,3,5(10)-triene-9,17-dione + Oxygen <=> 3-Hydroxy-5,9,17-trioxo-4,5:9,10-disecoandrosta-1(10),2-dien-4-oate (R04597, EC 1.13.11.25). Catalysed by 3,4-dihydroxy-9,10-secoandrosta-1,3,5(10)-triene-9,17-dione 4,5-dioxygenase: CFH99_13520.
  3-Hydroxy-5,9,17-trioxo-4,5:9,10-disecoandrosta-1(10),2-dien-4-oate <=> 3-[(3aS,4S,7aS)-7a-Methyl-1,5-dioxo-octahydro-1H-inden-4-yl]propanoate. 3-Hydroxy-5,9,17-trioxo-4,5:9,10-disecoandrosta-1(10),2-dien-4-oate + H2O <=> 3-[(3aS,4S,7aS)-7a-Methyl-1,5-dioxo-octahydro-1H-inden-4-yl]propanoate + (2Z,4Z)-2-Hydroxyhexa-2,4-dienoate (R09883, EC 3.7.1.17). Catalysed by 4,5:9,10-diseco-3-hydroxy-5,9,17-trioxoandrosta-1(10),2-diene-4-oate hydrolase: CFH99_13525.
  3-[(3aS,4S,7aS)-7a-Methyl-1,5-dioxo-octahydro-1H-inden-4-yl]propanoate <=> 3-[(3aS,4S,7aS)-7a-Methyl-1,5-dioxo-octahydro-1H-inden-4-yl]propanoyl-CoA. ATP + 3-[(3aS,4S,7aS)-7a-Methyl-1,5-dioxo-octahydro-1H-inden-4-yl]propanoate + CoA <=> AMP + Diphosphate + 3-[(3aS,4S,7aS)-7a-Methyl-1,5-dioxo-octahydro-1H-inden-4-yl]propanoyl-CoA (R10769, EC 6.2.1.41). Catalysed by HIP---CoA ligase: CFH99_13485.
  Thymine <=> Thymidine. Thymidine + Orthophosphate <=> Thymine + 2-Deoxy-D-ribose 1-phosphate (R01570, EC 2.4.2.2, 2.4.2.4). Catalysed by thymidine phosphorylase: CFH99_18845; purine/pyrimidine-nucleoside phosphorylase: CFH99_05780.
  Thymidine <=> dTMP. ATP + Thymidine <=> ADP + dTMP (R01567, EC 2.7.1.21). Catalysed by thymidine kinase: CFH99_15430.
  dTTP <=> dTMP. dTTP + H2O <=> dTMP + Diphosphate (R11323, EC 3.6.1.-). Catalysed by nucleoside triphosphate pyrophosphatase: CFH99_18475.
  Thymidine <=> dTMP. dTMP + H2O <=> Thymidine + Orthophosphate (R01569, EC 3.1.3.5). Catalysed by 5'-nucleotidase: CFH99_14465; 5'/3'-nucleotidase: CFH99_17725.
  7,8-Diaminononanoate <=> 8-Amino-7-(carboxyamino)nonanoate. 7,8-Diaminononanoate + CO2 <=> 8-Amino-7-(carboxyamino)nonanoate (R12933, EC 6.3.3.3). Catalysed by dethiobiotin synthetase: CFH99_17485.
  3-Hydroxypimeloyl-CoA <=> 3-Oxopimeloyl-CoA. 3-Hydroxypimeloyl-CoA + NAD+ <=> 3-Oxopimeloyl-CoA + NADH + H+ (R05305, EC 1.1.1.35). Catalysed by 3-hydroxyacyl-CoA dehydrogenase / enoyl-CoA hydratase / 3-hydroxybutyryl-CoA epimerase: CFH99_01080.
  3-Oxopimeloyl-CoA <=> Glutaryl-CoA. 3-Oxopimeloyl-CoA + CoA <=> Glutaryl-CoA + Acetyl-CoA (R05586, EC 2.3.1.16). Catalysed by acetyl-CoA acyltransferase: CFH99_13395, CFH99_13465, CFH99_04680, CFH99_08940.
  Biotin <=> Biotinyl-5'-AMP. ATP + Biotin <=> Diphosphate + Biotinyl-5'-AMP (R01074, EC 6.3.4.15). Catalysed by BirA family transcriptional regulator, biotin operon repressor / biotin---[acetyl-CoA-carboxylase] ligase: CFH99_18425.
  Biotinyl-5'-AMP <=> Holo-[carboxylase]. Biotinyl-5'-AMP + Apo-[carboxylase] <=> AMP + Holo-[carboxylase] (R05145, EC 6.3.4.15). Catalysed by BirA family transcriptional regulator, biotin operon repressor / biotin---[acetyl-CoA-carboxylase] ligase: CFH99_18425.
  (S)-Allantoin <=> (R)(-)-Allantoin (R03925, EC 5.1.99.3). Catalysed by allantoin racemase: CFH99_02325.
  (S)-Ureidoglycine <=> (S)-Ureidoglycolate. (S)-Ureidoglycine + H2O <=> (S)-Ureidoglycolate + Ammonia (R05554, EC 3.5.3.26). Catalysed by (S)-ureidoglycine aminohydrolase: CFH99_02365.
  Urea <=> Urea-1-carboxylate. ATP + Urea + HCO3- <=> ADP + Orthophosphate + Urea-1-carboxylate (R00774, EC 6.3.4.6). Catalysed by urea/guanidine carboxylase: CFH99_23000.
  Urea-1-carboxylate <=> CO2. Urea-1-carboxylate + H2O <=> 2 CO2 + 2 Ammonia (R00005, EC 3.5.1.54). Catalysed by allophanate hydrolase: atzF (CFH99_22995).
  Urea <=> HCO3-. Urea + 2 H2O <=> HCO3- + 2 Ammonia (R13420, EC 3.5.1.5). Catalysed by urease subunit alpha: CFH99_12520; urease subunit beta: ureB (CFH99_12515); urease subunit gamma: CFH99_12510.
  HCO3- <=> CO2. HCO3- + H+ <=> CO2 + H2O (R10092, EC 4.2.1.1). Catalysed by carbonic anhydrase: CFH99_15475.
  ADP-glucose <=> alpha-Maltose 1-phosphate. ADP-glucose + D-Glucose 1-phosphate <=> ADP + alpha-Maltose 1-phosphate (R11530, EC 2.4.1.342). Catalysed by alpha-maltose-1-phosphate synthase: CFH99_04705.
  alpha-Maltose 1-phosphate <=> Amylose. alpha-Maltose 1-phosphate + Amylose(n) <=> Orthophosphate + Amylose(n+2) (R09994, EC 2.4.99.16). Catalysed by starch synthase (maltosyl-transferring): CFH99_16820.
  Starch <=> Dextrin. Starch <=> Dextrin + Maltose (R02112, EC 3.2.1.1). Catalysed by maltose alpha-D-glucosyltransferase / alpha-amylase: treS (CFH99_16825).
  Maltodextrin <=> Maltose. Maltodextrin + H2O <=> Maltose (R11262, EC 3.2.1.1). Catalysed by maltose alpha-D-glucosyltransferase / alpha-amylase: treS.
  Maltose <=> D-Glucose. Maltose + H2O <=> 2 D-Glucose (R00028, EC 3.2.1.20). Catalysed by alpha-glucosidase: CFH99_04045.
  Maltose <=> alpha,alpha-Trehalose (R01557, EC 5.4.99.16). Catalysed by maltose alpha-D-glucosyltransferase / alpha-amylase: treS.
  Maltose <=> alpha-Maltose 1-phosphate. ATP + Maltose <=> ADP + alpha-Maltose 1-phosphate (R09945, EC 2.7.1.175). Catalysed by maltokinase: CFH99_16830.
  Tetrahydrobiopterin <=> 4a-Hydroxytetrahydrobiopterin. L-Phenylalanine + Tetrahydrobiopterin + Oxygen <=> L-Tyrosine + 4a-Hydroxytetrahydrobiopterin (R07211, EC 1.14.16.1). Catalysed by phenylalanine-4-hydroxylase: CFH99_09125.
  4a-Hydroxytetrahydrobiopterin <=> Dihydrobiopterin. 4a-Hydroxytetrahydrobiopterin <=> Dihydrobiopterin + H2O (R04734, EC 4.2.1.96). Catalysed by 4a-hydroxytetrahydrobiopterin dehydratase: CFH99_23985.
  Tetrahydrobiopterin <=> 7,8-Dihydrobiopterin. Tetrahydrobiopterin + NADP+ <=> 7,8-Dihydrobiopterin + NADPH + H+ (R11765, EC 1.5.1.3). Catalysed by dihydrofolate reductase: CFH99_14505.
  L-Ornithine <=> L-Proline. L-Ornithine <=> L-Proline + Ammonia (R00671, EC 4.3.1.12). Catalysed by ornithine cyclodeaminase: CFH99_12085.
  Naringenin <=> Naringenin 7-O-beta-D-glucoside. Naringenin 7-O-beta-D-glucoside + H2O <=> Naringenin + beta-D-Glucose (R13081, EC 3.2.1.21). Catalysed by beta-glucosidase: CFH99_10535, CFH99_23500.
  Tyramine <=> 4-Hydroxyphenylacetaldehyde. Tyramine + H2O + Oxygen <=> 4-Hydroxyphenylacetaldehyde + Ammonia + Hydrogen peroxide (R02382, EC 1.4.3.21, 1.4.3.4). Catalysed by monoamine oxidase: CFH99_01615, CFH99_04415, CFH99_04610; primary-amine oxidase: CFH99_21825.
  1,3-Diaminopropane <=> 3-Aminopropanal. 1,3-Diaminopropane + Oxygen + H2O <=> 3-Aminopropanal + Ammonia + Hydrogen peroxide (R03139, EC 1.4.3.21). Catalysed by primary-amine oxidase: CFH99_21825.
  (S)-4-Hydroxymandelonitrile <=> Dhurrin. Dhurrin + H2O <=> (S)-4-Hydroxymandelonitrile + beta-D-Glucose (R10035, EC 3.2.1.21). Catalysed by beta-glucosidase: CFH99_10535, CFH99_23500.
  Sphinganine 1-phosphate <=> Ethanolamine phosphate. Sphinganine 1-phosphate <=> Ethanolamine phosphate + Hexadecanal (R02464, EC 4.1.2.27). Catalysed by sphinganine-1-phosphate aldolase: CFH99_06165.
  Reduced FMN <=> FMN. Reduced FMN + NADP+ <=> FMN + NADPH + H+ (R05706, EC 1.5.1.38). Catalysed by FMN reductase: CFH99_06010, CFH99_12860.
  Reduced FMN <=> Dimethylbenzimidazole. Reduced FMN + Oxygen <=> Dimethylbenzimidazole + D-Erythrose 4-phosphate + H2O (R09083, EC 1.13.11.79). Catalysed by 5,6-dimethylbenzimidazole synthase: bluB (CFH99_15715).
  L-Ribulose 5-phosphate <=> L-Ribulose. ATP + L-Ribulose <=> ADP + L-Ribulose 5-phosphate (R02439, EC 2.7.1.16). Catalysed by L-ribulokinase: araB.
  Formaldehyde <=> Formate. 2 Formaldehyde + H2O <=> Formate + Methanol (R00614, EC 1.2.98.1). Catalysed by formaldehyde dismutase / methanol dehydrogenase: mdo (CFH99_06345).
  S-(Hydroxymethyl)glutathione <=> S-Formylglutathione. S-(Hydroxymethyl)glutathione + NAD+ <=> S-Formylglutathione + NADH + H+ (R06983, EC 1.1.1.284). Catalysed by S-(hydroxymethyl)glutathione dehydrogenase / alcohol dehydrogenase: CFH99_04465, CFH99_04640, CFH99_22470.
  Dimethylamine <=> Methylamine. Dimethylamine + H2O + Electron-transferring flavoprotein <=> Methylamine + Formaldehyde + Reduced electron-transferring flavoprotein (R01588, EC 1.5.8.1). Catalysed by dimethylamine/trimethylamine dehydrogenase: CFH99_14995.
  Trimethylamine <=> Dimethylamine. Trimethylamine + H2O + Electron-transferring flavoprotein <=> Dimethylamine + Formaldehyde + Reduced electron-transferring flavoprotein (R02511, EC 1.5.8.2). Catalysed by dimethylamine/trimethylamine dehydrogenase: CFH99_14995.
  Dopamine <=> 3,4-Dihydroxyphenylacetaldehyde. Dopamine + H2O + Oxygen <=> 3,4-Dihydroxyphenylacetaldehyde + Ammonia + Hydrogen peroxide (R04300, EC 1.4.3.21, 1.4.3.4). Catalysed by monoamine oxidase: CFH99_01615, CFH99_04415, CFH99_04610; primary-amine oxidase: CFH99_21825.
  3-Methoxytyramine <=> 3-Methoxy-4-hydroxyphenylacetaldehyde. 3-Methoxytyramine + H2O + Oxygen <=> 3-Methoxy-4-hydroxyphenylacetaldehyde + Hydrogen peroxide + Ammonia (R04890, EC 1.4.3.4). Catalysed by monoamine oxidase: CFH99_01615, CFH99_04415, CFH99_04610.
  5-Oxoproline <=> L-Glutamate. ATP + 5-Oxoproline + 2 H2O <=> ADP + Orthophosphate + L-Glutamate (R00251, EC 3.5.2.9). Catalysed by 5-oxoprolinase (ATP-hydrolysing) subunit A: CFH99_10035.
  Propanoate <=> Propanoyl-CoA. ATP + Propanoate + CoA <=> AMP + Diphosphate + Propanoyl-CoA (R00925, EC 6.2.1.1). Catalysed by acetyl-CoA synthetase: acs, CFH99_05015.
  D-Tagatose 6-phosphate <=> D-Tagatose 1,6-bisphosphate. D-Tagatose 6-phosphate + ATP <=> D-Tagatose 1,6-bisphosphate + ADP (R03236, EC 2.7.1.11). Catalysed by ATP-dependent phosphofructokinase / diphosphate-dependent phosphofructokinase: CFH99_10560.
  myo-Inositol 4-phosphate <=> myo-Inositol. myo-Inositol 4-phosphate + H2O <=> myo-Inositol + Orthophosphate (R01186, EC 3.1.3.25). Catalysed by myo-inositol-1(or 4)-monophosphatase: CFH99_11280.
  N-Carbamoylputrescine <=> Putrescine. N-Carbamoylputrescine + H2O <=> Putrescine + CO2 + Ammonia (R01152, EC 3.5.1.53). Catalysed by N-carbamoylputrescine amidase: CFH99_20090.
  Putrescine <=> 4-Aminobutyraldehyde. Putrescine + Oxygen + H2O <=> 4-Aminobutyraldehyde + Ammonia + Hydrogen peroxide (R01151, EC 1.4.3.10). Catalysed by putrescine oxidase: CFH99_16600.
  4-Aminobutyraldehyde <=> 4-Aminobutanoate. 4-Aminobutyraldehyde + NADP+ + H2O <=> 4-Aminobutanoate + NADPH + H+ (R01986, EC 1.2.1.3). Catalysed by aldehyde dehydrogenase (NAD+): CFH99_01505, CFH99_04160, CFH99_18795, CFH99_19310, CFH99_24625.
  4-Aminobutyraldehyde <=> 4-Aminobutanoate. 4-Aminobutyraldehyde + NAD+ + H2O <=> 4-Aminobutanoate + NADH + H+ (R02549, EC 1.2.1.3, 1.2.1.-). Catalysed by aldehyde dehydrogenase (NAD+): CFH99_01505, CFH99_04160, CFH99_18795, CFH99_19310, CFH99_24625; 4-guanidinobutyraldehyde dehydrogenase / NAD-dependent aldehyde dehydrogenase: CFH99_04475.
  N-Methylputrescine <=> 1-Methylpyrrolinium. N-Methylputrescine + Oxygen + H+ <=> 1-Methylpyrrolinium + Hydrogen peroxide + Ammonia (R04027, EC 1.4.3.21). Catalysed by primary-amine oxidase: CFH99_21825.
  L-Noradrenaline <=> 3,4-Dihydroxymandelaldehyde. L-Noradrenaline + H2O + Oxygen <=> 3,4-Dihydroxymandelaldehyde + Ammonia + Hydrogen peroxide (R02532, EC 1.4.3.4). Catalysed by monoamine oxidase: CFH99_01615, CFH99_04415, CFH99_04610.
  3,4-Dihydroxymandelaldehyde <=> L-Adrenaline. L-Adrenaline + H2O + Oxygen <=> 3,4-Dihydroxymandelaldehyde + Methylamine + Hydrogen peroxide (R02919, EC 1.4.3.4). Catalysed by monoamine oxidase: CFH99_01615, CFH99_04415, CFH99_04610.
  L-Metanephrine <=> 3-Methoxy-4-hydroxyphenylglycolaldehyde. L-Metanephrine + H2O + Oxygen <=> 3-Methoxy-4-hydroxyphenylglycolaldehyde + Hydrogen peroxide + Methylamine (R04894, EC 1.4.3.4). Catalysed by monoamine oxidase: CFH99_01615, CFH99_04415, CFH99_04610.
  3,4-Dihydroxymandelaldehyde <=> 3,4-Dihydroxyphenylethyleneglycol. 3,4-Dihydroxyphenylethyleneglycol + NAD+ <=> 3,4-Dihydroxymandelaldehyde + NADH + H+ (R04880, EC 1.1.1.1). Catalysed by S-(hydroxymethyl)glutathione dehydrogenase / alcohol dehydrogenase: CFH99_04465, CFH99_04640, CFH99_22470; alcohol dehydrogenase, propanol-preferring: CFH99_02105, CFH99_02150, CFH99_15215.
  L-Normetanephrine <=> 3-Methoxy-4-hydroxyphenylglycolaldehyde. L-Normetanephrine + H2O + Oxygen <=> 3-Methoxy-4-hydroxyphenylglycolaldehyde + Ammonia + Hydrogen peroxide (R04893, EC 1.4.3.4). Catalysed by monoamine oxidase: CFH99_01615, CFH99_04415, CFH99_04610.
  L-Glutamate 5-semialdehyde <=> L-Glutamate. L-Glutamate 5-semialdehyde + NAD+ + H2O <=> L-Glutamate + NADH + H+ (R00245, EC 1.2.1.88). Catalysed by 1-pyrroline-5-carboxylate dehydrogenase: pruA.
  3'-Phosphoadenylyl sulfate <=> Adenylyl sulfate. 3'-Phosphoadenylyl sulfate + H2O <=> Adenylyl sulfate + Orthophosphate (R00508, EC 3.1.3.7). Catalysed by 3'(2'), 5'-bisphosphate nucleotidase: CFH99_20210.
  D-Galactose <=> D-Tagatose (R13545, EC 5.3.1.4). Catalysed by L-arabinose isomerase: CFH99_22125.
  UDP-L-arabinose <=> UDP-L-arabinofuranose (R09009, EC 5.4.99.9). Catalysed by UDP-galactopyranose mutase: glf.
  Arabinan <=> L-Arabinose. Arabinan + H2O <=> Arabinan + L-Arabinose (R01762, EC 3.2.1.55). Catalysed by arabinoxylan arabinofuranohydrolase: CFH99_08945.
  sn-Glycerol 3-phosphate <=> Glycerol. sn-Glycerol 3-phosphate + H2O <=> Glycerol + Orthophosphate (R00841, EC 3.1.3.21). Catalysed by glycerol-1-phosphatase: CFH99_11910.
  sn-Glycerol 3-phosphate <=> Glycerone phosphate. sn-Glycerol 3-phosphate + NAD+ <=> Glycerone phosphate + NADH + H+ (R00842, EC 1.1.1.94). Catalysed by glycerol-3-phosphate dehydrogenase (NAD(P)+): CFH99_17265.
  sn-Glycerol 3-phosphate <=> Glycerone phosphate. sn-Glycerol 3-phosphate + NADP+ <=> Glycerone phosphate + NADPH + H+ (R00844, EC 1.1.1.94). Catalysed by glycerol-3-phosphate dehydrogenase (NAD(P)+): CFH99_17265.
  sn-Glycerol 3-phosphate <=> Glycerol. ATP + Glycerol <=> ADP + sn-Glycerol 3-phosphate (R00847, EC 2.7.1.30). Catalysed by glycerol kinase: glpK (CFH99_12975).
  sn-Glycerol 3-phosphate <=> Glycerone phosphate. sn-Glycerol 3-phosphate + FAD <=> Glycerone phosphate + FADH2 (R00848, EC 1.1.5.3). Catalysed by glycerol-3-phosphate dehydrogenase: CFH99_12970, CFH99_23550.
  Acylglycerone phosphate <=> O-Alkylglycerone phosphate. Acylglycerone phosphate + Long-chain alcohol <=> O-Alkylglycerone phosphate + Long-chain acid anion (R04311, EC 2.5.1.26). Catalysed by alkyldihydroxyacetonephosphate synthase: CFH99_12400, CFH99_23540.
  1,2-Diacyl-sn-glycerol <=> Phosphatidate. ATP + 1,2-Diacyl-sn-glycerol <=> ADP + Phosphatidate (R02240, EC 2.7.1.107). Catalysed by diacylglycerol kinase (ATP): CFH99_12555.
  1,2-Diacyl-sn-glycerol <=> 3-D-Glucosyl-1,2-diacylglycerol. UDP-glucose + 1,2-Diacyl-sn-glycerol <=> UDP + 3-D-Glucosyl-1,2-diacylglycerol (R02689, EC 2.4.1.336). Catalysed by 1,2-diacylglycerol 3-beta-glucosyltransferase: CFH99_00955.
  N-Acetyl-D-glucosamine 6-phosphate <=> D-Glucosamine 6-phosphate. N-Acetyl-D-glucosamine 6-phosphate + H2O <=> D-Glucosamine 6-phosphate + Acetate (R02059, EC 3.5.1.25). Catalysed by N-acetylglucosamine-6-phosphate deacetylase: nagA (CFH99_06640).
  CDP-diacylglycerol <=> Phosphatidylglycerophosphate. CDP-diacylglycerol + sn-Glycerol 3-phosphate <=> CMP + Phosphatidylglycerophosphate (R01801, EC 2.7.8.5). Catalysed by CDP-diacylglycerol---glycerol-3-phosphate 3-phosphatidyltransferase: pgsA (CFH99_14470).
  CDP-diacylglycerol + Phosphatidylglycerol <=> Cardiolipin. Phosphatidylglycerol + CDP-diacylglycerol <=> Cardiolipin + CMP (R02030, EC 2.7.8.41). Catalysed by cardiolipin synthase (CMP-forming): CFH99_12180.
  Cardiolipin <=> Phosphatidylglycerol. 2 Phosphatidylglycerol <=> Cardiolipin + Glycerol (R07390, EC 2.7.8.-). Catalysed by cardiolipin synthase A/B: cls (CFH99_09210), CFH99_11525.
